Squalene and cholesterol synthesis in Escherichia coli DEC9C
Subsystem of AGORA2 Escherichia coli DEC9C, a genome-scale metabolic model of Escherichia coli DEC9C, version 2.01. It holds 4 reactions and 7 genes.

1. Diphosphomevalonate Decarboxylase, Cytosol (DPMVDc)
   (R)-5-Diphosphomevalonate + ATP => ADP + CO2 + Isopentenyl diphosphate + phosphate  (cytosol)
   Genes: WP_000137657.1

2. Isopentenyl-Diphosphate D-Isomerase (IPDDI), EC 5.3.3.2
   Isopentenyl diphosphate <=> Dimethylallyl diphosphate  (cytosol)
   Genes: BD56_RS08175 or WP_001192826.1

3. (2E,6E)-farnesyl-diphosphate diphosphate-lyase(alpha-farnesene-forming) (FDPDPL)
   Farnesyl diphosphate <=> alpha-Farnesene + Diphosphate  (cytosol)
   Genes: BD56_RS11350 or WP_000918470.1

4. Mevalonate Kinase (ATP) Cytosol (MEVK1c)
   ATP + (R)-mevalonate => (R)-5-phosphonatomevalonate(3-) + ADP + H+  (cytosol)
   Genes: BD56_RS11005 or WP_001219321.1